One subsystem of Jol_et_al2012_Yeast_network_EFM_NET_analysis_with_xylose (HaoLuoChalmers/efm), a genome-scale metabolic model of an organism or community that the file does not name: 4 reactions.
The model file names no subsystems; reactions are grouped by the subsystem or pathway that their identifiers have in BiGG, VMH, KEGG or MetaCyc, so a group may be only a fragment of its pathway.

- h + mlthf + nadph <=> 5mthf + nadp in the cytoplasm. 5 10 methylenetetrahydrofolatereductase  NADPH (EC 1.5.1.20), no gene assigned.
- mlthf + nadp => h + methf + nadph in the cytoplasm. Methylenetetrahydrofolate dehydrogenase (NADP) (EC 1.5.1.5), no gene assigned.
- h2o + methf => 10fthf in the cytoplasm. Methenyltetrahydrofolate cyclohydrolase (EC 1.5.1.15, 3.5.4.9), no gene assigned.
- atp + for + thf => 10fthf + adp + pi in the cytoplasm. FTHFL, no gene assigned.

Subsystem: Folate Metabolism